A KEGG organism pathway
Organism: Bacterioplanes sanyensis (Prokaryotes > Bacteria > other Gammaproteobacteria > Bacterioplanes) (part 2 of 2)
Derived from the reference map by orthology, which does not show that the pathway is active here.

## Further reactions
- L-Glutamate <=> L-Glutamine. 2 L-Glutamate + NADP+ <=> L-Glutamine + 2-Oxoglutarate + NADPH + H+ (R00114, EC 1.4.1.13). Catalysed by glutamate synthase (NADPH) large chain: CHH28_01655; glutamate synthase (NADPH) small chain: CHH28_01650.
- L-Glutamate <=> 2-Oxoglutarate. L-Glutamate + NAD+ + H2O <=> 2-Oxoglutarate + Ammonia + NADH + H+ (R00243, EC 1.4.1.2). Catalysed by glutamate dehydrogenase: CHH28_13430.
- 2-Oxoglutarate <=> Succinyl-CoA. 2-Oxoglutarate + CoA + NAD+ <=> Succinyl-CoA + CO2 + NADH + H+ (R08549, EC 1.2.1.105). Catalysed by 2-oxoglutarate dehydrogenase E1 component: CHH28_15635; dihydrolipoyl dehydrogenase: CHH28_08075, lpdA; 2-oxoglutarate dehydrogenase E2 component (dihydrolipoamide succinyltransferase): CHH28_15630.
- L-Glutamate <=> L-Glutamyl-tRNA(Glu). tRNA(Glu) + L-Glutamate + ATP <=> L-Glutamyl-tRNA(Glu) + Diphosphate + AMP (R05578, EC 6.1.1.17). Catalysed by glutamyl-tRNA synthetase: CHH28_15605.
- L-Glutamyl-tRNA(Glu) <=> (S)-4-Amino-5-oxopentanoate. L-Glutamyl-tRNA(Glu) + NADPH + H+ <=> (S)-4-Amino-5-oxopentanoate + tRNA(Glu) + NADP+ (R04109, EC 1.2.1.70). Catalysed by glutamyl-tRNA reductase: CHH28_00160.
- (S)-4-Amino-5-oxopentanoate <=> 5-Aminolevulinate. 5-Aminolevulinate <=> (S)-4-Amino-5-oxopentanoate (R02272, EC 5.4.3.8). Catalysed by glutamate-1-semialdehyde 2,1-aminomutase: hemL (CHH28_05795), CHH28_10920.
- 5-Aminolevulinate <=> Porphobilinogen. 2 5-Aminolevulinate <=> Porphobilinogen + 2 H2O (R00036, EC 4.2.1.24). Catalysed by porphobilinogen synthase: CHH28_05270.
- Porphobilinogen <=> Hydroxymethylbilane. 4 Porphobilinogen + H2O <=> Hydroxymethylbilane + 4 Ammonia (R00084, EC 2.5.1.61). Catalysed by hydroxymethylbilane synthase: CHH28_03795.
- Hydroxymethylbilane <=> Uroporphyrinogen III. Hydroxymethylbilane <=> Uroporphyrinogen III + H2O (R03165, EC 4.2.1.75). Catalysed by uroporphyrinogen-III synthase: CHH28_03790.
- Uroporphyrinogen III <=> Precorrin 2. 2 S-Adenosyl-L-methionine + Uroporphyrinogen III <=> 2 S-Adenosyl-L-homocysteine + Precorrin 2 (R03194, EC 2.1.1.107). Catalysed by uroporphyrin-III C-methyltransferase / precorrin-2 dehydrogenase / sirohydrochlorin ferrochelatase: cobA (CHH28_14335); uroporphyrin-III C-methyltransferase: CHH28_03785.
- Precorrin 2 <=> Sirohydrochlorin. Precorrin 2 + NAD+ <=> Sirohydrochlorin + NADH + H+ (R03947, EC 1.3.1.76). Catalysed by uroporphyrin-III C-methyltransferase / precorrin-2 dehydrogenase / sirohydrochlorin ferrochelatase: cobA.
- Isocitrate <=> Glyoxylate. Isocitrate <=> Succinate + Glyoxylate (R00479, EC 4.1.3.1). Catalysed by isocitrate/methylisocitrate lyase: CHH28_11575.
- 3-Phospho-D-glycerate <=> 3-Phosphonooxypyruvate. 3-Phospho-D-glycerate + NAD+ <=> 3-Phosphonooxypyruvate + NADH + H+ (R01513, EC 1.1.1.95). Catalysed by D-3-phosphoglycerate dehydrogenase / 2-oxoglutarate reductase: CHH28_01710.
- D-Ribose 5-phosphate <=> 5-Phospho-alpha-D-ribose 1-diphosphate. ATP + D-Ribose 5-phosphate <=> AMP + 5-Phospho-alpha-D-ribose 1-diphosphate (R01049, EC 2.7.6.1). Catalysed by ribose-phosphate pyrophosphokinase: CHH28_00185, CHH28_00400.
- Glutaconyl-1-CoA <=> Crotonoyl-CoA. Glutaconyl-1-CoA <=> Crotonoyl-CoA + CO2 (R03028, EC 1.3.8.6, 7.2.4.5). Catalysed by carboxybiotin decarboxylase: CHH28_12545.
- L-Serine <=> O-Acetyl-L-serine. L-Serine + Acetyl-CoA <=> O-Acetyl-L-serine + CoA (R00586, EC 2.3.1.30). Catalysed by serine O-acetyltransferase: cysE (CHH28_11270).
- Hydrogen sulfide + O-Acetyl-L-serine <=> Acetate + L-Cysteine. O-Acetyl-L-serine + Hydrogen sulfide <=> L-Cysteine + Acetate (R00897, EC 2.5.1.47). Catalysed by cysteine synthase: cysK (CHH28_16950).
- L-Serine <=> 5,10-Methylenetetrahydromethanopterin. L-Serine + 5,6,7,8-Tetrahydromethanopterin <=> 5,10-Methylenetetrahydromethanopterin + Glycine + H2O (R09099, EC 2.1.2.1). Catalysed by glycine hydroxymethyltransferase: glyA.
- 2-Phospho-D-glycerate <=> 3-Phospho-D-glycerate (R01518, EC 5.4.2.12). Catalysed by 2,3-bisphosphoglycerate-independent phosphoglycerate mutase: CHH28_19270.
- alpha-D-Glucose 6-phosphate <=> beta-D-Fructose 6-phosphate (R02740, EC 5.3.1.9). Catalysed by glucose-6-phosphate isomerase: CHH28_19455.
- Homogentisate <=> 4-Maleylacetoacetate. Homogentisate + Oxygen <=> 4-Maleylacetoacetate (R02519, EC 1.13.11.5). Catalysed by homogentisate 1,2-dioxygenase: CHH28_10045.
- 4-Maleylacetoacetate <=> 4-Fumarylacetoacetate (R03181, EC 5.2.1.2). Catalysed by maleylacetoacetate isomerase: maiA (CHH28_10060).
- 4-Hydroxybenzoate <=> Phenol. 4-Hydroxybenzoate <=> Phenol + CO2 (R01238, EC 4.1.1.61). Catalysed by flavin prenyltransferase: CHH28_08060.
- 4-Hydroxybenzoate <=> 4-Hydroxybenzoyl-CoA. 4-Hydroxybenzoyl-CoA + H2O <=> 4-Hydroxybenzoate + CoA (R01301, EC 3.1.2.23). Catalysed by 4-hydroxybenzoyl-CoA thioesterase: CHH28_03615.
- S-(Hydroxymethyl)glutathione <=> S-Formylglutathione. S-(Hydroxymethyl)glutathione + NAD+ <=> S-Formylglutathione + NADH + H+ (R06983, EC 1.1.1.284). Catalysed by S-(hydroxymethyl)glutathione dehydrogenase / alcohol dehydrogenase: CHH28_16520.
- S-Formylglutathione <=> Formate. S-Formylglutathione + H2O <=> Formate + Glutathione (R00527, EC 3.1.2.12). Catalysed by S-formylglutathione hydrolase: fghA (CHH28_16525).
- L-Aspartate 4-semialdehyde <=> (2S,4S)-4-Hydroxy-2,3,4,5-tetrahydrodipicolinate. L-Aspartate 4-semialdehyde + Pyruvate <=> (2S,4S)-4-Hydroxy-2,3,4,5-tetrahydrodipicolinate + H2O (R10147, EC 4.3.3.7). Catalysed by 4-hydroxy-tetrahydrodipicolinate synthase: CHH28_12640.
- 3-Hydroxypimeloyl-CoA <=> 3-Oxopimeloyl-CoA. 3-Hydroxypimeloyl-CoA + NAD+ <=> 3-Oxopimeloyl-CoA + NADH + H+ (R05305, EC 1.1.1.35). Catalysed by 3-hydroxyacyl-CoA dehydrogenase / enoyl-CoA hydratase / 3-hydroxybutyryl-CoA epimerase: CHH28_09885; 3-hydroxyacyl-CoA dehydrogenase / enoyl-CoA hydratase / 3-hydroxybutyryl-CoA epimerase / enoyl-CoA isomerase: CHH28_16105.
- 3-Oxopimeloyl-CoA <=> Glutaryl-CoA. 3-Oxopimeloyl-CoA + CoA <=> Glutaryl-CoA + Acetyl-CoA (R05586, EC 2.3.1.16). Catalysed by acetyl-CoA acyltransferase: CHH28_16100.
- Xanthine <=> Urate. Xanthine + NAD+ + H2O <=> Urate + NADH + H+ (R02103, EC 1.17.1.4). Catalysed by xanthine dehydrogenase small subunit: xdhA (CHH28_01070); xanthine dehydrogenase large subunit: xdhB (CHH28_01065).
- 5-Hydroxyisourate <=> 5-Hydroxy-2-oxo-4-ureido-2,5-dihydro-1H-imidazole-5-carboxylate. 5-Hydroxyisourate + H2O <=> 5-Hydroxy-2-oxo-4-ureido-2,5-dihydro-1H-imidazole-5-carboxylate (R06601, EC 3.5.2.17). Catalysed by 5-hydroxyisourate hydrolase: uraH (CHH28_01045).
- 5-Hydroxy-2-oxo-4-ureido-2,5-dihydro-1H-imidazole-5-carboxylate <=> (S)-Allantoin. 5-Hydroxy-2-oxo-4-ureido-2,5-dihydro-1H-imidazole-5-carboxylate <=> (S)-Allantoin + CO2 (R06604, EC 4.1.1.97). Catalysed by 2-oxo-4-hydroxy-4-carboxy-5-ureidoimidazoline decarboxylase: uraD (CHH28_01050).
- (S)-Allantoin <=> Allantoate. (S)-Allantoin + H2O <=> Allantoate (R02425, EC 3.5.2.5). Catalysed by allantoinase: CHH28_07515.
- Allantoate <=> (S)-Ureidoglycolate + Urea. Allantoate + H2O <=> (S)-Ureidoglycolate + Urea (R02422, EC 3.5.3.4). Catalysed by allantoicase: alc (CHH28_01055).
- Ammonia <=> L-Glutamine. ATP + L-Glutamate + Ammonia <=> ADP + Orthophosphate + L-Glutamine (R00253, EC 6.3.1.2). Catalysed by glutamine synthetase: glnA (CHH28_03360).
- Acrylic acid <=> Acrylamide. Acrylic acid + Ammonia <=> Acrylamide + H2O (R05551, EC 3.5.1.4). Catalysed by amidase: CHH28_12345.
- O-Succinyl-L-homoserine + Hydrogen sulfide <=> L-Homocysteine + Succinate (R01288, EC 2.5.1.-). Catalysed by O-succinylhomoserine sulfhydrylase: CHH28_02115, CHH28_15050.
- Hydrogen sulfide <=> Polysulfide. n Hydrogen sulfide + n Quinone <=> Polysulfide + n Hydroquinone (R10152, EC 1.8.5.4). Catalysed by sulfide:quinone oxidoreductase: CHH28_19240.
- Thiosulfate <=> Sulfite. Thiosulfate + Cyanide ion <=> Sulfite + Thiocyanate (R01931, EC 2.8.1.1). Catalysed by thiosulfate/3-mercaptopyruvate sulfurtransferase: CHH28_06555, CHH28_09405; thiosulfate sulfurtransferase: CHH28_01360; thiosulfate sulfurtransferase: CHH28_14245.
- Carbamoyl phosphate <=> Ammonia + CO2. ATP + Ammonia + HCO3- <=> ADP + Carbamoyl phosphate + H2O (R00150, EC 2.7.2.2). Catalysed by carbamate kinase: arcC (CHH28_02195).
- D-Glucose 1-phosphate <=> UDP-glucose. UTP + D-Glucose 1-phosphate <=> Diphosphate + UDP-glucose (R00289, EC 2.7.7.9). Catalysed by UTP--glucose-1-phosphate uridylyltransferase: galU (CHH28_12690).
- UDP-glucose <=> UDP-glucuronate. UDP-glucose + H2O + 2 NAD+ <=> UDP-glucuronate + 2 NADH + 2 H+ (R00286, EC 1.1.1.22). Catalysed by UDPglucose 6-dehydrogenase: CHH28_12510, CHH28_14480.
- O-Phospho-L-serine <=> L-Serine. O-Phospho-L-serine + H2O <=> L-Serine + Orthophosphate (R00582, EC 3.1.3.3). Catalysed by phosphoserine phosphatase: serB (CHH28_09370); phosphoserine / homoserine phosphotransferase: thrH (CHH28_15015).
- Ethanol <=> Acetaldehyde. Ethanol + NADP+ <=> Acetaldehyde + NADPH + H+ (R00746, EC 1.1.1.2). Catalysed by alcohol/geraniol dehydrogenase (NADP+): CHH28_07715.
- Ethanol <=> Acetaldehyde. Ethanol + NAD+ <=> Acetaldehyde + NADH + H+ (R00754, EC 1.1.1.1). Catalysed by S-(hydroxymethyl)glutathione dehydrogenase / alcohol dehydrogenase: CHH28_16520; alcohol dehydrogenase: CHH28_05650.
- D-Fructose 1-phosphate <=> Glycerone phosphate. D-Fructose 1-phosphate <=> Glycerone phosphate + D-Glyceraldehyde (R02568, EC 4.1.2.13). Catalysed by fructose-bisphosphate aldolase, class II: CHH28_07080.
- D-Glucose 1-phosphate <=> alpha-D-Glucose 6-phosphate (R00959, EC 5.4.2.2). Catalysed by phosphomannomutase / phosphoglucomutase: CHH28_03010.
- Pyridoxamine <=> Pyridoxal. Pyridoxamine + H2O + Oxygen <=> Pyridoxal + Ammonia + Hydrogen peroxide (R01710, EC 1.4.3.5). Catalysed by pyridoxamine 5'-phosphate oxidase: pdxH (CHH28_15145).
- Pyridoxine <=> Pyridoxal. Pyridoxine + Oxygen <=> Pyridoxal + Hydrogen peroxide (R01711, EC 1.4.3.5). Catalysed by pyridoxamine 5'-phosphate oxidase: pdxH.
- L-Homoserine <=> O-Phospho-L-homoserine. ATP + L-Homoserine <=> ADP + O-Phospho-L-homoserine (R01771, EC 2.7.1.39). Catalysed by phosphoserine / homoserine phosphotransferase: thrH; homoserine kinase type II: CHH28_04925.
- O-Phospho-L-homoserine <=> L-Threonine. O-Phospho-L-homoserine + H2O <=> L-Threonine + Orthophosphate (R01466, EC 4.2.3.1). Catalysed by threonine synthase: CHH28_11660.
- L-Threonine <=> Glycine. L-Threonine <=> Glycine + Acetaldehyde (R00751, EC 4.1.2.48). Catalysed by threonine aldolase: CHH28_02360.
- L-Homoserine <=> L-Aspartate 4-semialdehyde. L-Homoserine + NAD+ <=> L-Aspartate 4-semialdehyde + NADH + H+ (R01773, EC 1.1.1.3). Catalysed by homoserine dehydrogenase: CHH28_18110.
- L-Homoserine <=> L-Aspartate 4-semialdehyde. L-Homoserine + NADP+ <=> L-Aspartate 4-semialdehyde + NADPH + H+ (R01775, EC 1.1.1.3). Catalysed by homoserine dehydrogenase: CHH28_18110.
- N-Succinyl-LL-2,6-diaminoheptanedioate <=> LL-2,6-Diaminoheptanedioate. N-Succinyl-LL-2,6-diaminoheptanedioate + H2O <=> Succinate + LL-2,6-Diaminoheptanedioate (R02734, EC 3.5.1.18). Catalysed by succinyl-diaminopimelate desuccinylase: CHH28_16180.
- LL-2,6-Diaminoheptanedioate <=> meso-2,6-Diaminoheptanedioate (R02735, EC 5.1.1.7). Catalysed by diaminopimelate epimerase: CHH28_05455.
- meso-2,6-Diaminoheptanedioate <=> L-Lysine. meso-2,6-Diaminoheptanedioate <=> L-Lysine + CO2 (R00451, EC 4.1.1.20). Catalysed by diaminopimelate decarboxylase: CHH28_02855, lysA (CHH28_05460).
- Geraniol <=> Geranial. Geraniol + NADP+ <=> Geranial + NADPH + H+ (R03581, EC 1.1.1.183). Catalysed by alcohol/geraniol dehydrogenase (NADP+): CHH28_07715.
- 3-Hydroxy-3-(4-methylpent-3-en-1-yl)glutaryl-CoA <=> 7-Methyl-3-oxo-6-octenoyl-CoA. 3-Hydroxy-3-(4-methylpent-3-en-1-yl)glutaryl-CoA <=> 7-Methyl-3-oxo-6-octenoyl-CoA + Acetate (R08090, EC 4.1.3.4). Catalysed by hydroxymethylglutaryl-CoA lyase: CHH28_04155.
- 7-Methyl-3-oxo-6-octenoyl-CoA <=> 5-Methylhex-4-enoyl-CoA + Acetyl-CoA. 7-Methyl-3-oxo-6-octenoyl-CoA + CoA <=> 5-Methylhex-4-enoyl-CoA + Acetyl-CoA (R08091, EC 2.3.1.16). Catalysed by acetyl-CoA acyltransferase: CHH28_16100.
- (2E)-5-Methylhexa-2,4-dienoyl-CoA <=> 3-Hydroxy-5-methylhex-4-enoyl-CoA. (2E)-5-Methylhexa-2,4-dienoyl-CoA + H2O <=> 3-Hydroxy-5-methylhex-4-enoyl-CoA (R08093, EC 4.2.1.17). Catalysed by 3-hydroxyacyl-CoA dehydrogenase / enoyl-CoA hydratase / 3-hydroxybutyryl-CoA epimerase: CHH28_09885; 3-hydroxyacyl-CoA dehydrogenase / enoyl-CoA hydratase / 3-hydroxybutyryl-CoA epimerase / enoyl-CoA isomerase: CHH28_16105.
- 3-Hydroxy-5-methylhex-4-enoyl-CoA <=> 5-Methyl-3-oxo-4-hexenoyl-CoA. 3-Hydroxy-5-methylhex-4-enoyl-CoA + NAD+ <=> 5-Methyl-3-oxo-4-hexenoyl-CoA + NADH + H+ (R08094, EC 1.1.1.35). Catalysed by 3-hydroxyacyl-CoA dehydrogenase / enoyl-CoA hydratase / 3-hydroxybutyryl-CoA epimerase: CHH28_09885; 3-hydroxyacyl-CoA dehydrogenase / enoyl-CoA hydratase / 3-hydroxybutyryl-CoA epimerase / enoyl-CoA isomerase: CHH28_16105.
- 5-Methyl-3-oxo-4-hexenoyl-CoA <=> 3-Methylcrotonyl-CoA. 5-Methyl-3-oxo-4-hexenoyl-CoA + CoA <=> 3-Methylcrotonyl-CoA + Acetyl-CoA (R08095, EC 2.3.1.16). Catalysed by acetyl-CoA acyltransferase: CHH28_16100.
- O-Phospho-L-serine <=> 3-Phosphonooxypyruvate. O-Phospho-L-serine + 2-Oxoglutarate <=> 3-Phosphonooxypyruvate + L-Glutamate (R04173, EC 2.6.1.52). Catalysed by phosphoserine aminotransferase: CHH28_17670.
- 2,3,4,5-Tetrahydrodipicolinate <=> (2S,4S)-4-Hydroxy-2,3,4,5-tetrahydrodipicolinate. 2,3,4,5-Tetrahydrodipicolinate + NAD+ + H2O <=> (2S,4S)-4-Hydroxy-2,3,4,5-tetrahydrodipicolinate + NADH + H+ (R04198, EC 1.17.1.8). Catalysed by 4-hydroxy-tetrahydrodipicolinate reductase: CHH28_00540.
- 2,3,4,5-Tetrahydrodipicolinate <=> (2S,4S)-4-Hydroxy-2,3,4,5-tetrahydrodipicolinate. 2,3,4,5-Tetrahydrodipicolinate + NADP+ + H2O <=> (2S,4S)-4-Hydroxy-2,3,4,5-tetrahydrodipicolinate + NADPH + H+ (R04199, EC 1.17.1.8). Catalysed by 4-hydroxy-tetrahydrodipicolinate reductase: CHH28_00540.
- 2,3,4,5-Tetrahydrodipicolinate <=> N-Succinyl-2-L-amino-6-oxoheptanedioate. Succinyl-CoA + 2,3,4,5-Tetrahydrodipicolinate + H2O <=> CoA + N-Succinyl-2-L-amino-6-oxoheptanedioate (R04365, EC 2.3.1.117). Catalysed by 2,3,4,5-tetrahydropyridine-2,6-dicarboxylate N-succinyltransferase: dapD (CHH28_17955).
- N-Succinyl-LL-2,6-diaminoheptanedioate <=> N-Succinyl-2-L-amino-6-oxoheptanedioate. N-Succinyl-LL-2,6-diaminoheptanedioate + 2-Oxoglutarate <=> N-Succinyl-2-L-amino-6-oxoheptanedioate + L-Glutamate (R04475, EC 2.6.1.17). Catalysed by acetylornithine/N-succinyldiaminopimelate aminotransferase: CHH28_00710; N-succinyldiaminopimelate aminotransferase: CHH28_07250.
- Chloroacetaldehyde <=> Chloroacetic acid. Chloroacetaldehyde + NAD+ + H2O <=> Chloroacetic acid + NADH + H+ (R05286, EC 1.2.1.3). Catalysed by aldehyde dehydrogenase (NAD+): CHH28_00815.
- trans-3-Chloro-2-propene-1-ol <=> trans-3-Chloroallyl aldehyde. trans-3-Chloro-2-propene-1-ol + NAD+ <=> trans-3-Chloroallyl aldehyde + NADH + H+ (R05233, EC 1.1.1.1). Catalysed by S-(hydroxymethyl)glutathione dehydrogenase / alcohol dehydrogenase: CHH28_16520; alcohol dehydrogenase: CHH28_05650.
- trans-3-Chloroallyl aldehyde <=> trans-3-Chloroacrylic acid. trans-3-Chloroallyl aldehyde + H2O <=> trans-3-Chloroacrylic acid + 2 H+ (R05237, EC 1.2.1.3). Catalysed by aldehyde dehydrogenase (NAD+): CHH28_00815.
- cis-3-Chloro-2-propene-1-ol <=> cis-3-Chloroallyl aldehyde. cis-3-Chloro-2-propene-1-ol + NAD+ <=> cis-3-Chloroallyl aldehyde + NADH + H+ (R05234, EC 1.1.1.1). Catalysed by S-(hydroxymethyl)glutathione dehydrogenase / alcohol dehydrogenase: CHH28_16520; alcohol dehydrogenase: CHH28_05650.
- cis-3-Chloroallyl aldehyde <=> cis-3-Chloroacrylic acid. cis-3-Chloroallyl aldehyde + H2O <=> cis-3-Chloroacrylic acid + 2 H+ (R05238, EC 1.2.1.3). Catalysed by aldehyde dehydrogenase (NAD+): CHH28_00815.
- Benzoylacetyl-CoA <=> Benzoyl-CoA. Benzoylacetyl-CoA + CoA <=> Benzoyl-CoA + Acetyl-CoA (R05506, EC 2.3.1.16). Catalysed by acetyl-CoA acyltransferase: CHH28_16100.
- Urea-1-carboxylate <=> CO2. Urea-1-carboxylate + H2O <=> 2 CO2 + 2 Ammonia (R00005, EC 3.5.1.54). Catalysed by allophanate hydrolase: atzF (CHH28_05040).
- 1-Hydroxymethylnaphthalene <=> 1-Naphthaldehyde. 1-Hydroxymethylnaphthalene + NAD+ <=> 1-Naphthaldehyde + NADH + H+ (R06917, EC 1.1.1.1). Catalysed by S-(hydroxymethyl)glutathione dehydrogenase / alcohol dehydrogenase: CHH28_16520; alcohol dehydrogenase: CHH28_05650.
- (2-Naphthyl)methanol <=> 2-Naphthaldehyde. (2-Naphthyl)methanol + NAD+ <=> 2-Naphthaldehyde + NADH + H+ (R06927, EC 1.1.1.1). Catalysed by S-(hydroxymethyl)glutathione dehydrogenase / alcohol dehydrogenase: CHH28_16520; alcohol dehydrogenase: CHH28_05650.
- 2-Phenylacetamide <=> Phenylacetic acid. 2-Phenylacetamide + H2O <=> Phenylacetic acid + Ammonia (R02540, EC 3.5.1.4). Catalysed by amidase: CHH28_12345.
- Thiobenzamide <=> Thiobenzamide S-oxide. Thiobenzamide + Oxygen + NADPH + H+ <=> Thiobenzamide S-oxide + NADP+ + H2O (R07836, EC 1.14.13.-). Catalysed by monooxygenase: CHH28_09850.
- Thiobenzamide S-oxide <=> Thiobenzamide S,S-dioxide. Thiobenzamide S-oxide + NADPH + H+ + Oxygen <=> Thiobenzamide S,S-dioxide + NADP+ + H2O (R07837, EC 1.14.13.-). Catalysed by monooxygenase: CHH28_09850.
- Benzamide <=> Benzoate. Benzamide + H2O <=> Benzoate + Ammonia (R05590, EC 3.5.1.4). Catalysed by amidase: CHH28_12345.
- Trinitrotoluene <=> 4-Hydroxylamino-2,6-dinitrotoluene. Trinitrotoluene + 2 NADPH + 2 H+ <=> 4-Hydroxylamino-2,6-dinitrotoluene + 2 NADP+ + H2O (R08014, EC 1.-.-.-). Catalysed by N-ethylmaleimide reductase: CHH28_10500.
- Trinitrotoluene <=> 4-Hydroxylamino-2,6-dinitrotoluene. Trinitrotoluene + 2 NADH + 2 H+ <=> 4-Hydroxylamino-2,6-dinitrotoluene + 2 NAD+ + H2O (R08017, EC 1.-.-.-). Catalysed by N-ethylmaleimide reductase: CHH28_10500.
- Trinitrotoluene <=> 2-Hydroxylamino-4,6-dinitrotoluene. Trinitrotoluene + 2 NADH + 2 H+ <=> 2-Hydroxylamino-4,6-dinitrotoluene + 2 NAD+ + H2O (R08042, EC 1.-.-.-). Catalysed by N-ethylmaleimide reductase: CHH28_10500.
- Nerol <=> cis-Citral. Nerol + NADP+ <=> cis-Citral + NADPH + H+ (R08083, EC 1.1.1.183). Catalysed by alcohol/geraniol dehydrogenase (NADP+): CHH28_07715.
- 3,24-Dioxocholest-4-en-26-oyl-CoA <=> 3-Oxochol-4-en-24-oyl-CoA. 3,24-Dioxocholest-4-en-26-oyl-CoA + CoA <=> 3-Oxochol-4-en-24-oyl-CoA + Propanoyl-CoA (R13467, EC 2.3.1.16). Catalysed by acetyl-CoA acyltransferase: CHH28_16100.
- 3,22-Dioxochol-4-en-24-oyl-CoA <=> 3-Oxopregnene-20-carboxyl-CoA. 3,22-Dioxochol-4-en-24-oyl-CoA + CoA <=> 3-Oxopregnene-20-carboxyl-CoA + Acetyl-CoA (R13471, EC 2.3.1.16). Catalysed by acetyl-CoA acyltransferase: CHH28_16100.
- 3-[(3aS,4S,5R,7aS)-5-Hydroxy-7a-methyl-1-oxooctahydro-1H-inden-4-yl]-3-oxopropanoyl-CoA <=> (3aS,4S,5R,7aS)-5-Hydroxy-7a-methyl-1-oxooctahydro-1H-indene-4-carboxyl-CoA + Acetyl-CoA. 3-[(3aS,4S,5R,7aS)-5-Hydroxy-7a-methyl-1-oxooctahydro-1H-inden-4-yl]-3-oxopropanoyl-CoA + CoA <=> (3aS,4S,5R,7aS)-5-Hydroxy-7a-methyl-1-oxooctahydro-1H-indene-4-carboxyl-CoA + Acetyl-CoA (R13479, EC 2.3.1.16). Catalysed by acetyl-CoA acyltransferase: CHH28_16100.
- 9-Carboxy-6-methyl-3,7-dioxononanoyl-CoA <=> 7-Carboxy-4-methyl-5-oxoheptanoyl-CoA. 9-Carboxy-6-methyl-3,7-dioxononanoyl-CoA + CoA <=> 7-Carboxy-4-methyl-5-oxoheptanoyl-CoA + Acetyl-CoA (R13483, EC 2.3.1.16). Catalysed by acetyl-CoA acyltransferase: CHH28_16100.
- Guanidine <=> Carboxyguanidine. ATP + Guanidine + HCO3- <=> ADP + Orthophosphate + Carboxyguanidine (R13626, EC 6.3.4.26). Catalysed by urea/guanidine carboxylase: uca (CHH28_05045).

## Other genes on the map
- CHH28_09870: carnitine dehydratase [K01796; EC 5.1.99.4]
- CHH28_10610: 2Fe-2S ferredoxin [K04755]

This pathway is Microbial metabolism in diverse environments - Bacterioplanes sanyensis.
KEGG pathway bsan01120

## Modules complete in this genome
- Ectoine biosynthesis, aspartate => ectoine (M00033)
- Pentose phosphate pathway, non-oxidative phase, fructose-6P => ribose-5P (M00007)
- Entner-Doudoroff pathway, glucose-6P => glyceraldehyde-3P + pyruvate (M00008)
- Methylcitrate cycle (M00982)
